One subsystem of AGORA2 Salmonella enterica subsp enterica serovar Typhimurium str STm4, a genome-scale metabolic model of Salmonella enterica subsp enterica serovar Typhimurium str STm4, version 2.01: 30 reactions and 33 genes.

reaction | equation | compartment | EC | gene rule | PMID
3-deoxy-D-manno-octulosonic-acid 8-phosphate synthease, reversible | D-Arabinose 5-phosphate + H2O + Phosphoenolpyruvate <-> 3-Deoxy-D-manno-octulosonate 8-phosphate + phosphate | cytosol | 2.5.1.55 | B574_RS41925 | -
3-deoxy-manno-octulosonate-8-phosphatase | H2O + 3-Deoxy-D-manno-octulosonate 8-phosphate -> 3-Deoxy-D-manno-2-octulosonate + phosphate | cytosol | 3.1.3.45 | B574_RS51475 or WP_000030034.1 | -
3-deoxy-manno-octulosonate cytidylyltransferase | CTP + 3-Deoxy-D-manno-2-octulosonate -> CMP-3-deoxy-D-manno-octulosonate + Diphosphate | cytosol | 2.7.7.38 | (B574_RS47820 or WP_000011576.1) or (WP_000922422.1 or B574_RS37975) | -
3-deoxy-D-manno-octulosonic acid transferase | CMP-3-deoxy-D-manno-octulosonate + KDO-lipid IV(A) <-> CMP + H+ + KDO(2)-lipid IV(A) | cytosol | 2.4.99.13 | - | -
Endotoxin Synthesis (lauroyl transferase) | Dodecanoyl-ACP (n-C12:0ACP) + KDO(2)-lipid IV(A) -> acyl carrier protein + KDO(2)-lipid IV(A) with laurate | cytosol | 2.3.1.- | B574_RS31155 or WP_000163973.1 or B574_RS46360 or B574_RS29440 | -
Endotoxin Synthesis (myristoyl transferase) | KDO(2)-lipid IV(A) with laurate + Myristoyl-ACP (n-C14:0ACP) -> acyl carrier protein + KDO(2)-lipid (A) | cytosol | 2.3.1.- | WP_000448401.1 | -
heptosyltransferase I (LPS core synthesis) | ADP-L-glycero-D-manno-heptose + KDO(2)-lipid (A) -> ADP + H+ + heptosyl-kdo2-lipidA | cytosol | 2.4.1.- | B574_RS34455 | -
heptosyltransferase II (LPS core synthesis) | ADP-L-glycero-D-manno-heptose + heptosyl-kdo2-lipidA -> ADP + H+ + heptosyl-heptosyl-kdo2-lipidA | cytosol | 2.4.1.- | B574_RS34460 | -
LPS heptose kinase I (LPS core synthesis) | ATP + heptosyl-heptosyl-kdo2-lipidA -> ADP + H+ + phospho-heptosyl-heptosyl-kdo2-lipidA | cytosol | 2.7.1.166 | B574_RS34410 | -
heptosyltransferase III (LPS core synthesis) | ADP-L-glycero-D-manno-heptose + phospho-heptosyl-heptosyl-kdo2-lipidA -> ADP + H+ + heptosyl-phospho-heptosyl-heptosyl-kdo2-lipidA | cytosol | 2.4.1.- | B574_RS34400 | -
LPS heptose kinase II (LPS core synthesis) | ATP + heptosyl-phospho-heptosyl-heptosyl-kdo2-lipidA -> ADP + H+ + phospho-heptosyl-phospho-heptosyl-heptosyl-kdo2-lipidA | cytosol | 2.7.1.167 | B574_RS34435 | -
3-deoxy-D-manno-octulosonic acid transferase III (LPS core biosynthesis) | CMP-3-deoxy-D-manno-octulosonate + phospho-heptosyl-phospho-heptosyl-heptosyl-kdo2-lipidA -> CMP + H+ + kdo-phospho-heptosyl-phospho-heptosyl-heptosyl-kdo2-lipidA | cytosol | 2.4.99.12 | B574_RS34440 | -
rhamnosyltransferase I (LPS core biosynthesis) | dTDP-L-rhamnose + kdo-phospho-heptosyl-phospho-heptosyl-heptosyl-kdo2-lipidA -> dTDP + H+ + inner core oligosaccharide lipid A (E coli) | cytosol | 2.4.1.- | - | -
glucosyltransferase I (LPS core synthesis) | inner core oligosaccharide lipid A (E coli) + UDPglucose -> glucosyl-inner core oligosaccharide lipid A + H+ + UDP | cytosol | 2.4.1.- | B574_RS34405 | -
galactosyltransferase I (LPS core synthesis) | glucosyl-inner core oligosaccharide lipid A + UDPglucose -> galactosyl-glucosyl-inner core oligosaccharide lipid A + H+ + UDP | cytosol | 2.4.1.- | B574_RS34420 | -
glucosyltransferase II (LPS core synthesis) | galactosyl-glucosyl-inner core oligosaccharide lipid A + UDPglucose -> glucosyl-galactosyl-glucosyl-inner core oligosaccharide lipid A + H+ + UDP | cytosol | 2.4.1.- | - | -
glucosyltransferase III (LPS core synthesis) | glucosyl-galactosyl-glucosyl-inner core oligosaccharide lipid A + UDPglucose -> glucosyl-glucosyl-galactosyl-glucosyl-inner core oligosaccharide lipid A + H+ + UDP | cytosol | 2.4.1.- | - | -
heptosyltransferase IV (LPS core synthesis) | ADP-L-glycero-D-manno-heptose + glucosyl-glucosyl-galactosyl-glucosyl-inner core oligosaccharide lipid A -> ADP + core oligosaccharide lipid A + H+ | cytosol | 2.4.1.56 | B574_RS34445 | -
3-deoxy-D-manno-octulosonic acid transferase | CMP-3-deoxy-D-manno-octulosonate + 2,3,23-Tetrakis(beta-hydroxymyristoyl)-D-glucosaminyl-1,6-beta-D-glucosamine 1,4-bisphosphate -> CMP + H+ + KDO-lipid IV(A) | cytosol | 2.4.99.12 | - | -
sedoheptulose 7-phosphate isomerase (reversible) | Sedoheptulose 7-phosphate <-> D-Glycero-D-manno-heptose 7-phosphate | cytosol | 5.3.1.- | - | -
D-glycero-D-manno-heptose 7-phosphate kinase | ATP + D-Glycero-D-manno-heptose 7-phosphate -> ADP + D-Glycero-D-manno-heptose 1,7-bisphosphate + H+ | cytosol | 2.7.1.167, 2.7.7.70 | - | -
D-glycero-D-manno-heptose 1,7-bisphosphate phosphatase | D-Glycero-D-manno-heptose 1,7-bisphosphate + H2O -> D-Glycero-D-manno-heptose 1-phosphate + phosphate | cytosol | 3.1.3.82, 3.1.3.83 | B574_RS37845 | -
D-glycero-D-manno-hepose 1-phosphate adenyltransferase | ATP + D-Glycero-D-manno-heptose 1-phosphate + H+ -> ADP-D-glycero-D-manno-heptose + Diphosphate | cytosol | 2.7.1.167, 2.7.7.70 | - | -
ADP-D-glycero-D-manno-heptose epimerase | ADP-D-glycero-D-manno-heptose -> ADP-L-glycero-D-manno-heptose | cytosol | 5.1.3.20 | B574_RS34465 or WP_000525751.1 | -
dTDP-4-dehydrorhamnose reductase, reversible | dTDP-4-dehydro-6-deoxy-L-mannose(2-) + H+ + NADPH <-> dTDP-L-rhamnose + NADP+ | cytosol | 1.1.1.133 | B574_RS45420 or B574_RS45420 | -
UDP-3-O-acetylglucosamine deacetylase | H2O + UDP-3-O-(3-hydroxytetradecanoyl)-N-acetylglucosamine -> Acetate + UDP-3-O-(3-hydroxytetradecanoyl)-D-glucosamine | cytosol | 3.5.1.108 | B574_RS38415 or WP_000595487.1 | -
UDP-3-O-(3-hydroxymyristoyl)glucosamine acyltransferase | (R)-3-Hydroxytetradecanoyl-[acyl-carrier protein] + UDP-3-O-(3-hydroxytetradecanoyl)-D-glucosamine -> acyl carrier protein + H+ + UDP-2,3-bis(3-hydroxytetradecanoyl)glucosamine | cytosol | 2.3.1.191 | B574_RS37955 | -
Lipid A disaccaride synthase | 2,3-Bis(3-hydroxytetradecanoyl)-beta-D-glucosaminyl 1-phosphate + UDP-2,3-bis(3-hydroxytetradecanoyl)glucosamine -> H+ + Lipid A Disaccharide + UDP | cytosol | 2.4.1.182 | B574_RS37940 or WP_000741212.1 | -
Tetraacyldisaccharide 4kinase | ATP + Lipid A Disaccharide -> ADP + H+ + 2,3,23-Tetrakis(beta-hydroxymyristoyl)-D-glucosaminyl-1,6-beta-D-glucosamine 1,4-bisphosphate | cytosol | 2.7.1.130 | WP_000561681.1 or B574_RS47805 | -
UDP-sugar hydrolase | H2O + UDP-2,3-bis(3-hydroxytetradecanoyl)glucosamine -> 2 H+ + 2,3-Bis(3-hydroxytetradecanoyl)-beta-D-glucosaminyl 1-phosphate + UMP | cytosol | 3.6.1.45 | B574_RS40615 | -

Genes: B574_RS34465, WP_000525751.1, B574_RS31155, WP_000163973.1, B574_RS46360, B574_RS29440, WP_000448401.1, B574_RS34420, B574_RS34405, B574_RS37845, B574_RS34410, B574_RS34435, B574_RS34455, B574_RS34460, B574_RS34400, B574_RS34445, B574_RS47820, WP_000011576.1, WP_000922422.1, B574_RS37975, B574_RS51475, WP_000030034.1, B574_RS41925, B574_RS37940, WP_000741212.1, B574_RS34440, B574_RS45420, WP_000561681.1, B574_RS47805, B574_RS37955, B574_RS38415, WP_000595487.1, B574_RS40615

Subsystem: Lipopolysaccharide biosynthesis